One subsystem of 1226325.0 (lanl/friendlyNets), a genome-scale metabolic model of Clostridium sp. KLE 1755: 21 reactions and 24 genes.
The model file names no subsystems; reactions are grouped by the subsystem or pathway that their identifiers have in BiGG, VMH, KEGG or MetaCyc, so a group may be only a fragment of its pathway.

reaction | equation | compartment | EC | gene rule | PMID
dihydrolipoylprotein:NAD+ oxidoreductase | Dihydrolipolprotein + NAD ⇌ Lipoylprotein + NADH + H+ | cytosol | 1.8.1.4 | WP_268061223.1 | -
ATP:L-aspartate 4-phosphotransferase | ATP + L-Aspartate ⇌ 4-Phospho-L-aspartate + ADP | cytosol | 2.7.2.4 | WP_268060660.1 or WP_268061330.1 or WP_268061539.1 | -
L-Aspartate-4-semialdehyde:NADP+ oxidoreductase (phosphorylating) | NADPH + H+ + 4-Phospho-L-aspartate → NADP + Phosphate + L-Aspartate4-semialdehyde | cytosol | 1.2.1.11 | WP_268062809.1 | -
L-Homoserine:NAD+ oxidoreductase | L-Homoserine + NAD ⇌ NADH + H+ + L-Aspartate4-semialdehyde | cytosol | 1.1.1.3 | WP_268060588.1 | -
L-Homoserine:NADP+ oxidoreductase | NADP + L-Homoserine ⇌ NADPH + H+ + L-Aspartate4-semialdehyde | cytosol | 1.1.1.3 | WP_268060588.1 | -
ATP:(R)-glycerate 3-phosphotransferase | Glycerate + ATP → 3-Phosphoglycerate + ADP + H+ | cytosol | 2.7.1.31 | WP_268059547.1 | -
3-Phospho-D-glycerate:NAD+ 2-oxidoreductase | NAD + 3-Phosphoglycerate ⇌ 3-Phosphonooxypyruvate + NADH + H+ | cytosol | 1.1.1.95 | WP_268062632.1 or WP_268059491.1 | -
Sarcosine:oxygen oxidoreductase (demethylating) | Sarcosine + H2O + O2 → Formaldehyde + H2O2 + Glycine | cytosol | 1.5.3.1 | WP_268063050.1 | -
5,10-Methylenetetrahydrofolate:glycine hydroxymethyltransferase | H2O + Glycine + 5-10-Methylenetetrahydrofolate ⇌ Tetrahydrofolate + L-Serine | cytosol | 2.1.2.1 | WP_268060986.1 | -
L-serine ammonia-lyase | L-Serine → Pyruvate + NH3 | cytosol | 4.2.1.13, 4.3.1.17, 4.3.1.19 | WP_268061173.1 or (WP_268060028.1 and WP_268059912.1) | -
L-serine hydro-lyase [adding 1-C-(indol-3-yl)glycerol 3-phosphate; L-tryptophan and glyceraldehyde-3-phosphate-forming] | L-Serine + Indoleglycerol phosphate → H2O + L-Tryptophan + Glyceraldehyde3-phosphate | cytosol | 4.2.1.20 | WP_268063044.1 | -
L-serine hydro-lyase (adding homocysteine; L-cystathionine-forming) | L-Serine + Homocysteine → H2O + (2R)-2-azaniumyl-4-{[(2R)-2-azaniumyl-2-carboxylatoethyl]sulfanyl}butanoate | cytosol | 4.2.1.22 | - | -
L-threonine acetaldehyde-lyase (glycine-forming) | L-Threonine ⇌ Glycine + Acetaldehyde | cytosol | 4.1.2.5 | WP_268059890.1 | -
L-Allothreonine acetaldehyde-lyase | L-Allothreonine ⇌ Glycine + Acetaldehyde | cytosol | 4.1.2.48, 4.1.2.49, 4.1.2.5 | WP_268059890.1 | -
Succinyl-CoA:glycine C-succinyl-transferase(decarboxylating) | Glycine + H+ + Succinyl-CoA → CoA + CO2 + 5-Aminolevulinate | cytosol | 2.3.1.37 | - | -
ATP:L-homoserine O-phosphotransferase | ATP + L-Homoserine → O-Phospho-L-homoserine + ADP + H+ | cytosol | 2.7.1.39 | WP_268062963.1 | -
O-phospho-L-homoserine phosphate-lyase (adding water;L-threonine-forming) | H2O + O-Phospho-L-homoserine → Phosphate + L-Threonine | cytosol | 4.2.3.1, 4.2.99.2 | WP_268060587.1 | -
L-threonine ammonia-lyase (2-oxobutanoate-forming) | L-Threonine → 2-Oxobutyrate + NH3 | cytosol | 4.3.1.19 | WP_268061173.1 | -
O-phospho-L-serine phosphohydrolase | phosphoserine + H2O → Phosphate + L-Serine | cytosol | 3.1.3.3 | WP_268061548.1 or WP_268061960.1 | -
D-serine ammonia-lyase | D-Serine → NH3 + Pyruvate | cytosol | 4.3.1.18 | WP_268059522.1 | -
choline dehydrogenase | NAD + Choline ⇌ Betaine aldehyde + NADH + H+ | cytosol | 1.1.1.1 | WP_268060858.1 or WP_268061595.1 or WP_268063079.1 | -

Subsystem: Glycine, serine and threonine metabolism